Biosynthesis of vancomycin group antibiotics in Aggregatibacter actinomycetemcomitans serotype C (strain D11S-1)
Subsystem of Path2Models BMID000000141906, a genome-scale metabolic model of Aggregatibacter actinomycetemcomitans serotype C (strain D11S-1). It holds 1 reaction and 5 genes.
The model assigns no subsystems; reactions are grouped by the KEGG pathway of their KEGG reaction, so a group may be only a fragment of its pathway. Arrows are two-way because the pipeline did not curate directions.

1. dTDPglucose 4,6-hydro-lyase, EC 4.2.1.46
   H2O + dTDP-4-dehydro-6-deoxy-alpha-D-glucose <-> dTDP-alpha-D-glucose  (intracellular)
   Genes: D11S_1695 or D11S_1696 or D11S_1710 or MetaCyc_GJBF_1692_MONOMER or MetaCyc_GJBF_1693_MONOMER

Genes: D11S_1695, D11S_1696, D11S_1710, MetaCyc_GJBF_1692_MONOMER, MetaCyc_GJBF_1693_MONOMER